# Cardiolipin Biosynthesis CL(a-13:0/a-21:0/i-17:0/i-15:0)[rac] (SMP0423533)

Organism: Mus musculus
Category: Metabolite Pathway / Metabolic

## Description
Cardiolipin (CL) is an important component of the inner mitochondrial membrane where it constitutes about 20% of the total lipid composition. It is essential for the optimal function of numerous enzymes that are involved in mitochondrial energy metabolism (Wikipedia). Cardiolipin biosynthesis occurs mainly in the mitochondria, but there also exists an alternative synthesis route for CDP-diacylglycerol that takes place in the endoplasmic reticulum. This second route may supplement this pathway. All membrane-localized enzymes are coloured dark green in the image. First, dihydroxyacetone phosphate (or glycerone phosphate) from glycolysis is used by the cytosolic enzyme glycerol-3-phosphate dehydrogenase [NAD(+)] to synthesize sn-glycerol 3-phosphate. Second, the mitochondrial outer membrane enzyme glycerol-3-phosphate acyltransferase esterifies an acyl-group to the sn-1 position of sn-glycerol 3-phosphate to form 1-acyl-sn-glycerol 3-phosphate (lysophosphatidic acid or LPA). Third, the enzyme 1-acyl-sn-glycerol-3-phosphate acyltransferase converts LPA into phosphatidic acid (PA or 1,2-diacyl-sn-glycerol 3-phosphate) by esterifying an acyl-group to the sn-2 position of the glycerol backbone. PA is then transferred to the inner mitochondrial membrane to continue cardiolipin synthesis. Fourth, magnesium-dependent phosphatidate cytidylyltransferase catalyzes the conversion of PA into CDP-diacylglycerol. Fifth, CDP-diacylglycerol--glycerol-3-phosphate 3-phosphatidyltransferase synthesizes phosphatidylglycerophosphate (PGP). Sixth, phosphatidylglycerophosphatase and protein-tyrosine phosphatase dephosphorylates PGP to form phosphatidylglycerol (PG). Last, cardiolipin synthase catalyzes the synthesis of cardiolipin by transferring a phosphatidyl group from a second CDP-diacylglycerol to PG. It requires a divalent metal cation cofactor.

## References
PMID 3027100, PMID 3755721, PMID 3015943, PMID 1721057, PMID 16682971, PMID 16141072